One subsystem of AGORA 1.03 Escherichia sp. 4_1_40B, a genome-scale metabolic model of Escherichia sp. 4_1_40B: 32 reactions and 33 genes.

reaction | equation | compartment | EC | gene rule | PMID
5-deoxyadenosine nuclosidase | 5-Deoxyadenosine + Water => 5-deoxyribose + Adenine | cytosol | - | - | -
Trans-aconitate methyltransferase | trans-Aconitate + S-Adenosyl-L-methionine => E-3-carboxy-2-pentenedioate 6-methyl ester + S-Adenosyl-L-homocysteine | cytosol | 2.1.1.144 | 457401.3.peg.523 | -
acetylornithine transaminase | N(2)-acetyl-L-ornithine + 2-Oxoglutarate <=> 2-acetamido-5-oxopentanoate + L-glutamate(1-) | cytosol | 2.6.1.11 | 457401.3.peg.2881 or 457401.3.peg.310 or 457401.3.peg.4345 or 457401.3.peg.709 | -
glutamate 5-kinase | ATP + L-glutamate(1-) => ADP + L-Glutamate 5-phosphate | cytosol | 2.7.2.11 | 457401.3.peg.2407 | -
Glutamate-5-semialdehyde dehydrogenase, reversible | L-Glutamate 5-phosphate + proton + Nicotinamide adenine dinucleotide phosphate - reduced <=> L-Glutamate 5-semialdehyde + Nicotinamide adenine dinucleotide phosphate + hydrogenphosphate | cytosol | - | 457401.3.peg.2406 | -
ornithine transacetylase | N(2)-acetyl-L-ornithine + L-glutamate(1-) <=> N-acetyl-L-glutamate(2-) + Ornithine | cytosol | 2.3.1.35 | 457401.3.peg.4436 | -
acetylglutamate kinase | N-acetyl-L-glutamate(2-) + ATP => N-acetyl-L-gamma-glutamyl phosphate(3-) + ADP | cytosol | 2.7.2.8 | 457401.3.peg.4434 | -
Adenosylmethionine decarboxylase | S-Adenosyl-L-methionine + proton <=> S-Adenosylmethioninamine + carbon dioxide | cytosol | - | 457401.3.peg.3621 | -
allophanate hydrolase | Allophanate + Water + 3 proton => 2 carbon dioxide + 2 Ammonium | cytosol | 3.5.1.54 | 457401.3.peg.1803 and 457401.3.peg.1804 | -
arginine decarboxylase | L-argininium(1+) + proton => agmatinium(2+) + carbon dioxide | cytosol | 4.1.1.19 | 457401.3.peg.2599 or 457401.3.peg.3716 | -
agmatinase | agmatinium(2+) + Water => Putrescine + Urea | cytosol | 3.5.3.11 | 457401.3.peg.2601 | -
Putrescine Transaminase | 2-Oxoglutarate + Putrescine => 4-Aminobutanal + L-glutamate(1-) | cytosol | 2.6.1.29, 2.6.1.82 | 457401.3.peg.3117 | -
Arginine succinyltransferase | L-argininium(1+) + Succinyl-CoA => Coenzyme A + proton + N2-Succinyl-L-arginine | cytosol | 2.3.1.109 | 457401.3.peg.311 | -
Succinylarginine dihydrolase | 2 Water + 2 proton + N2-Succinyl-L-arginine => carbon dioxide + 2 Ammonium + N2-Succinyl-L-ornithine | cytosol | 3.5.3.23 | 457401.3.peg.313 | -
Succinylornithine transaminase | 2-Oxoglutarate + N2-Succinyl-L-ornithine => L-glutamate(1-) + N2-Succinyl-L-glutamate 5-semialdehyde | cytosol | 2.6.1.81 | 457401.3.peg.310 | -
Succinylglutamic semialdehyde dehydrogenase | Water + Nicotinamide adenine dinucleotide + N2-Succinyl-L-glutamate 5-semialdehyde => 2 proton + Nicotinamide adenine dinucleotide - reduced + N2-Succinyl-L-glutamate | cytosol | 1.2.1.71 | 457401.3.peg.312 | -
Succinylglutamate desuccinylase | Water + N2-Succinyl-L-glutamate => L-glutamate(1-) + Succinate | cytosol | 3.5.1.96 | 457401.3.peg.314 | -
Carbamate kinase | ATP + carbon dioxide + Ammonium => ADP + Carbamoyl phosphate + 2 proton | cytosol | - | 457401.3.peg.2141 or 457401.3.peg.2344 | -
N-acetylornithine carbamoyltransferase | N(2)-acetyl-L-ornithine + Carbamoyl phosphate => N-Acetyl-L-citrulline + hydrogenphosphate | cytosol | - | 457401.3.peg.3910 | -
L-Erythro-4-Hydroxyglutamate:2-Oxoglutarate Aminotransferase | 2-Oxoglutarate + erythro-4-hydroxy-L-glutamate(1-) => 4-hydroxy-2-oxoglutarate(2-) + L-glutamate(1-) | cytosol | 2.6.1.23 | 457401.3.peg.1269 or 457401.3.peg.2556 or 457401.3.peg.4649 | -
2-dehydro-3-deoxy-phosphogluconate aldolase | 4-hydroxy-2-oxoglutarate(2-) <=> glyoxylate + pyruvate | cytosol | 4.1.3.16, 4.1.3.42 | 457401.3.peg.203 | -
gamma-glutamyl-gamma aminobutyric acid dehydrogenase | gamma-glutamyl-gamma-butyraldehyde + Water + Nicotinamide adenine dinucleotide phosphate <=> gamma-glutamyl-gamma aminobutyric acid + 2 proton + Nicotinamide adenine dinucleotide phosphate - reduced | cytosol | 1.2.1.- | 457401.3.peg.711 | -
Gamma-glutamyl-gamma aminobutyric acid dehydrogenase, NAD | gamma-glutamyl-gamma-butyraldehyde + Water + Nicotinamide adenine dinucleotide <=> gamma-glutamyl-gamma aminobutyric acid + 2 proton + Nicotinamide adenine dinucleotide - reduced | cytosol | - | 457401.3.peg.711 | -
methylthioadenosine nucleosidase | 5-Methylthioadenosine + Water => 5-Methylthio-D-ribose + Adenine | cytosol | 3.2.2.16, 3.2.2.9 | 457401.3.peg.3664 | -
L-ProlineNADP+ 5-oxidoreductase | Nicotinamide adenine dinucleotide phosphate + L-proline <=> 1-Pyrroline-5-carboxylate + 2 proton + Nicotinamide adenine dinucleotide phosphate - reduced | cytosol | - | 457401.3.peg.2284 | -
L-ProlineNAD+ 5-Oxidoreductase | Nicotinamide adenine dinucleotide + L-proline => 1-Pyrroline-5-carboxylate + 2 proton + Nicotinamide adenine dinucleotide - reduced | cytosol | 1.5.1.2, 1.5.99.8 | 457401.3.peg.2284 | -
Proline Dehydrogenase | Flavin adenine dinucleotide oxidized + L-proline => 1-Pyrroline-5-carboxylate + Flavin adenine dinucleotide reduced + proton | cytosol | 1.5.-.-, 1.5.99.8 | 457401.3.peg.1179 | -
Proline dehydrogenase (trans-4-Hydroxy-L-proline) | trans-4-hydroxy-L-proline + Flavin adenine dinucleotide oxidized <=> L-1-Pyrroline-3-hydroxy-5-carboxylate + Flavin adenine dinucleotide reduced + proton | cytosol | - | 457401.3.peg.1179 | -
Glutathionylspermidine amidase | Glutathionylspermidine + Water => Reduced glutathione + Spermidine | cytosol | 3.5.1.-, 3.5.1.78 | 457401.3.peg.3199 | -
Glutathionylspermidine synthetase | ATP + Reduced glutathione + Spermidine => ADP + Glutathionylspermidine + proton + hydrogenphosphate | cytosol | 6.3.1.8, 6.3.1.9 | 457401.3.peg.3199 | -
Spermidine acetyltransferase | Acetyl-CoA + Spermidine => N(1)-acetylspermidinium(2+) + Coenzyme A + proton | cytosol | 2.3.1.57 | 457401.3.peg.478 | -
Spermidine acetyltransferase (N8) | Acetyl-CoA + Spermidine => Coenzyme A + proton + N(8)-acetylspermidinium(2+) | cytosol | 2.3.1.57, 2.6.1.29 | 457401.3.peg.478 | -

Subsystem: Arginine and proline metabolism